Model Exported from COBRA Toolbox (emilpaulitz/PCM): MetaCyc:gamma-glutamyl cycle (plant pathway)
Organism: an organism or community that the file does not name
4 reactions and 4 genes.

reaction | equation | compartment | EC | gene rule | PMID
R00899_EXP_1: L-cysteinylglycine dipeptidase | H2O, water + Cys-Gly + 0.143914 prot_Q8RX72 => Glycine + Cysteine | chloroplast | 3.4.11.1, 3.4.11.2, 3.4.11.23, 3.4.13.- | At4g30910 | -
R00497: gamma-L-glutamyl-L-cysteine:glycine ligase (ADP-forming) | Adenosine 5-triphosphate + Glycine + gamma-L-Glutamyl-L-cysteine + 1.06773 prot_P46416 => Adenosine 5-diphosphate + Orthophosphate + Glutathione + 2 H+, proton | chloroplast | 6.3.2.3 | At5g27380 | -
R00894: L-glutamate:L-cysteine gamma-ligase (ADP-forming) | Adenosine 5-triphosphate + Glutamate + Cysteine + 2.0498 prot_G01116 => Adenosine 5-diphosphate + Orthophosphate + gamma-L-Glutamyl-L-cysteine | chloroplast | 6.3.2.2 | ATSah_0_4G31340 | -
R00899_EXP_2: L-cysteinylglycine dipeptidase | H2O, water + Cys-Gly + 0.143954 prot_Q944P7 => Glycine + Cysteine | chloroplast | 3.4.11.1, 3.4.11.2, 3.4.11.23, 3.4.13.- | At4g30920 | -

Genes: At5g27380, ATSah_0_4G31340, At4g30910, At4g30920